blankName (kaist-sbml/BtaSBML2964): Transport reactions (part 14 of 19)
Organism: Homo sapiens
4054 reactions and 575 genes.

2924. Transport of Erythro-5-Hydroxy-L-Lysinium, Diffusion (MAR10394)
   L-hydroxylysine [cytosol] ⇌ L-hydroxylysine [extracellular]

2925. Transport of O-Phospho-L-Serine, Diffusion (MAR10396)
   3-phosphoserine [cytosol] ⇌ 3-phosphoserine [extracellular]

2926. Transport of L-Saccharopinate, Intracellular (MAR10397)
   saccharopine [cytosol] ⇌ saccharopine [mitochondria]

2927. Transport of L-Saccharopinate, Extracellular (MAR10398)
   saccharopine [cytosol] ⇌ saccharopine [extracellular]

2928. Transport of Sebacic Acid by Diffusion (MAR10399)
   Sebacicacid [cytosol] ⇌ Sebacicacid [extracellular]
   Evidence: PMID 20086080, 16829065, 19801636, 10446294

2929. Transport of Suberic Acid by Diffusion (MAR10400)
   Suberic Acid [cytosol] ⇌ Suberic Acid [extracellular]
   Evidence: PMID 20086080, 16829065, 19801636, 10446294

2930. Transport of Cis-5, 8-Tetradecadienoic Acid, Active Transport (MAR10401)
   ATP [cytosol] + H2O [cytosol] + Cia-5,8, Tetradecadienoic Acid [cytosol] → ADP [cytosol] + H+ [cytosol] + Pi [cytosol] + Cia-5,8, Tetradecadienoic Acid [extracellular]
   Evidence: PMID 24653705, 9831619, 5555776, 23104810

2931. Transport of Cis-5, 8-Tetradecadienoic Acid, Diffusion (MAR10402)
   Cia-5,8, Tetradecadienoic Acid [cytosol] ⇌ Cia-5,8, Tetradecadienoic Acid [extracellular]

2932. Transport of L-Threonate by Active Transport (MAR10404)
   ATP [cytosol] + H2O [cytosol] + threonate [cytosol] → ADP [cytosol] + H+ [cytosol] + Pi [cytosol] + threonate [extracellular]
   Evidence: PMID 10420182

2933. Transport of Thromboxane B2 (MAR10407)
   ATP [cytosol] + H2O [cytosol] + thromboxane B2 [cytosol] → ADP [cytosol] + H+ [cytosol] + Pi [cytosol] + thromboxane B2 [extracellular]
   Evidence: PMID 15070098

2934. Transport of Urocanate (MAR10408)
   urocanate [cytosol] ⇌ urocanate [extracellular]

2935. Transport of W-Hydroxyl Arachidonic Acid, Intracellular (MAR10411)
   10-HETE [endoplasmic reticulum] + ATP [endoplasmic reticulum] + H2O [endoplasmic reticulum] → 10-HETE [cytosol] + ADP [endoplasmic reticulum] + H+ [endoplasmic reticulum] + Pi [endoplasmic reticulum]
   Evidence: PMID 24653705, 9831619, 5555776, 23104810

2936. Transport of Acetyl Isoleucine, Intracellular (MAR10413)
   Acetyl Isoleucine (Chemspider Id: 9964364) [mitochondria] ⇌ Acetyl Isoleucine (Chemspider Id: 9964364) [cytosol]

2937. Transport of Acetyl Isoleucine, Extracellular (MAR10414)
   Acetyl Isoleucine (Chemspider Id: 9964364) [cytosol] ⇌ Acetyl Isoleucine (Chemspider Id: 9964364) [extracellular]

2938. Transport of Acetyl Leucine, Intracellular (MAR10417)
   N-Acetylleucine [mitochondria] ⇌ N-Acetylleucine [cytosol]

2939. Transport of Acetyl Leucine, Extracellular (MAR10418)
   N-Acetylleucine [cytosol] ⇌ N-Acetylleucine [extracellular]

2940. Transport of Acetyl Homoserine, Intracellular (MAR10420)
   Acetylhomoserine [mitochondria] ⇌ Acetylhomoserine [cytosol]

2941. Transport of Acetyl Homoserine, Extracellular (MAR10421)
   Acetylhomoserine [cytosol] ⇌ Acetylhomoserine [extracellular]

2942. Transport of Phenylacetylglycine, Extracellular (MAR10423)
   Phenylacetylglycine_phacgly [cytosol] ⇌ Phenylacetylglycine_phacgly [extracellular]

2943. Transport of Estriol (MAR10425)
   ATP [cytosol] + estriol [cytosol] + H2O [cytosol] → ADP [cytosol] + estriol [extracellular] + H+ [cytosol] + Pi [cytosol]
   Evidence: PMID 19489700

2944. Intracellular Transport of Lysophosphatidic Acid (MAR10456)
   Lysophosphatidic Acid [peroxisome] ⇌ Lysophosphatidic Acid [cytosol]

2945. Indole Uptake into the Liver (MAR10463)
   Indole [extracellular] → Indole [cytosol]
   Evidence: PMID 21343587

2946. P-Cresol Uptake into the Liver (MAR10465)
   P-Cresol [extracellular] → P-Cresol [cytosol]
   Evidence: PMID 21343587

2947. Transport of Trehalose, Reversible (MAR10481)
   trehalose [extracellular] ⇌ trehalose [cytosol]
   Evidence: PMID 12065209

2948. Transport of 16Alpha-Hydroxyestrone (MAR10482)
   16alpha-hydroxyestrone [cytosol] ⇌ 16alpha-hydroxyestrone [extracellular]
   Evidence: PMID 24870542

2949. Transport of Maltotetraose, Reversible (MAR10484)
   maltotetraose [extracellular] ⇌ maltotetraose [cytosol]
   Evidence: PMID 24870542

2950. Transport of 6,7-Dihydrobiopterin (MAR10488)
   dihydrobiopterin [cytosol] ⇌ dihydrobiopterin [extracellular]
   Evidence: PMID 24870542

2951. Transport of AlaArgCys, Extracellular (MAR10739)
   H+ [extracellular] + Alanyl-Arginyl-Cysteine [extracellular] ⇌ H+ [cytosol] + Alanyl-Arginyl-Cysteine [cytosol]
   Genes: SLC15A1 or SLC15A2 [LOC516421]

2952. Transport of AlaArgGly, Extracellular (MAR10740)
   H+ [extracellular] + Alanyl-Arginyl-Glycine [extracellular] ⇌ H+ [cytosol] + Alanyl-Arginyl-Glycine [cytosol]
   Genes: SLC15A1 or SLC15A2 [LOC516421]

2953. Transport of AlaAsnLeu, Extracellular (MAR10741)
   H+ [extracellular] + Alanyl-Asparaginyl-Leucine [extracellular] ⇌ H+ [cytosol] + Alanyl-Asparaginyl-Leucine [cytosol]
   Genes: SLC15A1 or SLC15A2 [LOC516421]

2954. Transport of AlaGlyLys, Extracellular (MAR10742)
   H+ [extracellular] + Alanyl-Glycyl-Lysine [extracellular] ⇌ H+ [cytosol] + Alanyl-Glycyl-Lysine [cytosol]
   Genes: SLC15A1 or SLC15A2 [LOC516421]

2955. Transport of AlaHisAla, Extracellular (MAR10743)
   H+ [extracellular] + Alanyl-Histidyl-Alanine [extracellular] ⇌ H+ [cytosol] + Alanyl-Histidyl-Alanine [cytosol]
   Genes: SLC15A1 or SLC15A2 [LOC516421]

2956. Transport of AlaLysThr, Extracellular (MAR10744)
   H+ [extracellular] + Alanyl-Lysine-Threonine [extracellular] ⇌ H+ [cytosol] + Alanyl-Lysine-Threonine [cytosol]
   Genes: SLC15A1 or SLC15A2 [LOC516421]

2957. Transport of ArgAlaAla, Extracellular (MAR10745)
   H+ [extracellular] + Arginyl-Alanyl-Alanine [extracellular] ⇌ H+ [cytosol] + Arginyl-Alanyl-Alanine [cytosol]
   Genes: SLC15A1 or SLC15A2 [LOC516421]

2958. Transport of ArgAlaPhe, Extracellular (MAR10746)
   H+ [extracellular] + Arginyl-Alanine-Phenylalanine [extracellular] ⇌ H+ [cytosol] + Arginyl-Alanine-Phenylalanine [cytosol]
   Genes: SLC15A1 or SLC15A2 [LOC516421]

2959. Transport of ArgAlaThr, Extracellular (MAR10747)
   H+ [extracellular] + Arginyl-Alanyl-Threonine [extracellular] ⇌ H+ [cytosol] + Arginyl-Alanyl-Threonine [cytosol]
   Genes: SLC15A1 or SLC15A2 [LOC516421]

2960. Transport of ArgArg, Extracellular (MAR10748)
   H+ [extracellular] + Arginyl-Arginine [extracellular] ⇌ H+ [cytosol] + Arginyl-Arginine [cytosol]
   Genes: SLC15A1 or SLC15A2 [LOC516421]

2961. Transport of ArgArgLys, Extracellular (MAR10749)
   H+ [extracellular] + Arginyl-Arginyl-Lysine [extracellular] ⇌ H+ [cytosol] + Arginyl-Arginyl-Lysine [cytosol]
   Genes: SLC15A1 or SLC15A2 [LOC516421]

2962. Transport of ArgArgMet, Extracellular (MAR10750)
   H+ [extracellular] + Arginyl-Arginyl-Metheonine [extracellular] ⇌ H+ [cytosol] + Arginyl-Arginyl-Metheonine [cytosol]
   Genes: SLC15A1 or SLC15A2 [LOC516421]

2963. Transport of ArgCysGly, Extracellular (MAR10751)
   H+ [extracellular] + Arginyl-Cystinyl-Glycine [extracellular] ⇌ H+ [cytosol] + Arginyl-Cystinyl-Glycine [cytosol]
   Genes: SLC15A1 or SLC15A2 [LOC516421]

2964. Transport of ArgCysSer, Extracellular (MAR10752)
   H+ [extracellular] + Arginyl-Cystinyl-Serine [extracellular] ⇌ H+ [cytosol] + Arginyl-Cystinyl-Serine [cytosol]
   Genes: SLC15A1 or SLC15A2 [LOC516421]

2965. Transport of ArgGluGlu, Extracellular (MAR10753)
   H+ [extracellular] + Arginyl-Glutamyl-Glutamate [extracellular] ⇌ H+ [cytosol] + Arginyl-Glutamyl-Glutamate [cytosol]
   Genes: SLC15A1 or SLC15A2 [LOC516421]

2966. Transport of ArgGluPro, Extracellular (MAR10754)
   H+ [extracellular] + Arginyl-Glutamyl-Proline [extracellular] ⇌ H+ [cytosol] + Arginyl-Glutamyl-Proline [cytosol]
   Genes: SLC15A1 or SLC15A2 [LOC516421]

2967. Transport of ArgGlyGly, Extracellular (MAR10755)
   H+ [extracellular] + Arginyl-Glycyl-Glycine [extracellular] ⇌ H+ [cytosol] + Arginyl-Glycyl-Glycine [cytosol]
   Genes: SLC15A1 or SLC15A2 [LOC516421]

2968. Transport of ArgHisThr, Extracellular (MAR10756)
   H+ [extracellular] + Arginyl-Histidyl-Threonine [extracellular] ⇌ H+ [cytosol] + Arginyl-Histidyl-Threonine [cytosol]
   Genes: SLC15A1 or SLC15A2 [LOC516421]

2969. Transport of ArgLeuPhe, Extracellular (MAR10757)
   H+ [extracellular] + Arginyl-Leucyl-Phenylalanine [extracellular] ⇌ H+ [cytosol] + Arginyl-Leucyl-Phenylalanine [cytosol]
   Genes: SLC15A1 or SLC15A2 [LOC516421]

2970. Transport of ArgLysAsp, Extracellular (MAR10758)
   H+ [extracellular] + Arginyl-Lysyl-Aspartate [extracellular] ⇌ H+ [cytosol] + Arginyl-Lysyl-Aspartate [cytosol]
   Genes: SLC15A1 or SLC15A2 [LOC516421]

2971. Transport of ArgPheArg, Extracellular (MAR10759)
   H+ [extracellular] + Arginyl-Phenylalanine-Arginine [extracellular] ⇌ H+ [cytosol] + Arginyl-Phenylalanine-Arginine [cytosol]
   Genes: SLC15A1 or SLC15A2 [LOC516421]

2972. Transport of ArgProMet, Extracellular (MAR10760)
   H+ [extracellular] + Arginyl-Prolyl-Methionine [extracellular] ⇌ H+ [cytosol] + Arginyl-Prolyl-Methionine [cytosol]
   Genes: SLC15A1 or SLC15A2 [LOC516421]

2973. Transport of ArgProThr, Extracellular (MAR10761)
   H+ [extracellular] + Arginyl-Prolyl-Threonine [extracellular] ⇌ H+ [cytosol] + Arginyl-Prolyl-Threonine [cytosol]
   Genes: SLC15A1 or SLC15A2 [LOC516421]

2974. Transport of ArgSerSer, Extracellular (MAR10762)
   H+ [extracellular] + Arginyl-Seryl-Serine [extracellular] ⇌ H+ [cytosol] + Arginyl-Seryl-Serine [cytosol]
   Genes: SLC15A1 or SLC15A2 [LOC516421]

2975. Transport of ArgtyrVal, Extracellular (MAR10763)
   H+ [extracellular] + Argtyrval [extracellular] ⇌ H+ [cytosol] + Argtyrval [cytosol]
   Genes: SLC15A1 or SLC15A2 [LOC516421]

2976. Transport of ArgValCys, Extracellular (MAR10764)
   H+ [extracellular] + Arginyl-Valyl-Cysteine [extracellular] ⇌ H+ [cytosol] + Arginyl-Valyl-Cysteine [cytosol]
   Genes: SLC15A1 or SLC15A2 [LOC516421]

2977. Transport of ArgValTrp, Extracellular (MAR10765)
   H+ [extracellular] + Arginyl-Valyl-Tryptophan [extracellular] ⇌ H+ [cytosol] + Arginyl-Valyl-Tryptophan [cytosol]
   Genes: SLC15A1 or SLC15A2 [LOC516421]

2978. Transport of AsnAsnArg, Extracellular (MAR10766)
   H+ [extracellular] + Asparaginyl-Asparaginyl-Arginine [extracellular] ⇌ H+ [cytosol] + Asparaginyl-Asparaginyl-Arginine [cytosol]
   Genes: SLC15A1 or SLC15A2 [LOC516421]

2979. Transport of AsnCysCys, Extracellular (MAR10767)
   H+ [extracellular] + Asparaginyl-Cysteinyl-Cysteine [extracellular] ⇌ H+ [cytosol] + Asparaginyl-Cysteinyl-Cysteine [cytosol]
   Genes: SLC15A1 or SLC15A2 [LOC516421]

2980. Transport of AsnMetPro, Extracellular (MAR10768)
   H+ [extracellular] + Asparaginyl-Methionyl-Proline [extracellular] ⇌ H+ [cytosol] + Asparaginyl-Methionyl-Proline [cytosol]
   Genes: SLC15A1 or SLC15A2 [LOC516421]

2981. Transport of AsnPheAsp, Extracellular (MAR10769)
   H+ [extracellular] + Asparaginyl-Phenylalanyl-Aspartate [extracellular] ⇌ H+ [cytosol] + Asparaginyl-Phenylalanyl-Aspartate [cytosol]
   Genes: SLC15A1 or SLC15A2 [LOC516421]

2982. Transport of AsnPheCys, Extracellular (MAR10770)
   H+ [extracellular] + Asparaginyl-Phenylalanyl-Cysteine [extracellular] ⇌ H+ [cytosol] + Asparaginyl-Phenylalanyl-Cysteine [cytosol]
   Genes: SLC15A1 or SLC15A2 [LOC516421]

2983. Transport of AsntyrGly, Extracellular (MAR10771)
   H+ [extracellular] + Asparaginyl-Tyrosyl-Glycine [extracellular] ⇌ H+ [cytosol] + Asparaginyl-Tyrosyl-Glycine [cytosol]
   Genes: SLC15A1 or SLC15A2 [LOC516421]

2984. Transport of AsntyrPhe, Extracellular (MAR10772)
   H+ [extracellular] + Asparaginyl-Tyrosyl-Phenylalanine [extracellular] ⇌ H+ [cytosol] + Asparaginyl-Tyrosyl-Phenylalanine [cytosol]
   Genes: SLC15A1 or SLC15A2 [LOC516421]

2985. Transport of AsntyrThr, Extracellular (MAR10773)
   H+ [extracellular] + Asparaginyl-Tyrosyl-Threonine [extracellular] ⇌ H+ [cytosol] + Asparaginyl-Tyrosyl-Threonine [cytosol]
   Genes: SLC15A1 or SLC15A2 [LOC516421]

2986. Transport of AspAlaArg, Extracellular (MAR10774)
   H+ [extracellular] + Asparaginyl-Alanyl-Arginine [extracellular] ⇌ H+ [cytosol] + Asparaginyl-Alanyl-Arginine [cytosol]
   Genes: SLC15A1 or SLC15A2 [LOC516421]

2987. Transport of AspAsnGlu, Extracellular (MAR10775)
   H+ [extracellular] + Aspartyl-Asparaginyl-Glutamate [extracellular] ⇌ H+ [cytosol] + Aspartyl-Asparaginyl-Glutamate [cytosol]
   Genes: SLC15A1 or SLC15A2 [LOC516421]

2988. Transport of AspGlu, Extracellular (MAR10776)
   H+ [extracellular] + Aspartyl-Glutamate [extracellular] ⇌ H+ [cytosol] + Aspartyl-Glutamate [cytosol]
   Genes: SLC15A1 or SLC15A2 [LOC516421]

2989. Transport of AspGluPro, Extracellular (MAR10777)
   H+ [extracellular] + Aspartyl-Glutamyl-Proline [extracellular] ⇌ H+ [cytosol] + Aspartyl-Glutamyl-Proline [cytosol]
   Genes: SLC15A1 or SLC15A2 [LOC516421]

2990. Transport of AspGluTrp, Extracellular (MAR10778)
   H+ [extracellular] + Aspartyl-Glutamyl-Tryptophan [extracellular] ⇌ H+ [cytosol] + Aspartyl-Glutamyl-Tryptophan [cytosol]
   Genes: SLC15A1 or SLC15A2 [LOC516421]

2991. Transport of AspHisCys, Extracellular (MAR10779)
   H+ [extracellular] + Aspartyl-Histidyl-Cysteine [extracellular] ⇌ H+ [cytosol] + Aspartyl-Histidyl-Cysteine [cytosol]
   Genes: SLC15A1 or SLC15A2 [LOC516421]

2992. Transport of AspHisPro, Extracellular (MAR10780)
   H+ [extracellular] + Aspartyl-Histidyl-Proline [extracellular] ⇌ H+ [cytosol] + Aspartyl-Histidyl-Proline [cytosol]
   Genes: SLC15A1 or SLC15A2 [LOC516421]

2993. Transport of AspLysGlu, Extracellular (MAR10781)
   H+ [extracellular] + Aspartyl-Lysyl-Glutamate [extracellular] ⇌ H+ [cytosol] + Aspartyl-Lysyl-Glutamate [cytosol]
   Genes: SLC15A1 or SLC15A2 [LOC516421]

2994. Transport of AspLysHis, Extracellular (MAR10782)
   H+ [extracellular] + Aspartyl-Lysyl-Histidine [extracellular] ⇌ H+ [cytosol] + Aspartyl-Lysyl-Histidine [cytosol]
   Genes: SLC15A1 or SLC15A2 [LOC516421]

2995. Transport of AspMetAsp, Extracellular (MAR10783)
   H+ [extracellular] + Aspartyl-Methionyl-Aspartate [extracellular] ⇌ H+ [cytosol] + Aspartyl-Methionyl-Aspartate [cytosol]
   Genes: SLC15A1 or SLC15A2 [LOC516421]

2996. Transport of AspProLys, Extracellular (MAR10784)
   H+ [extracellular] + Aspartyl-Prolyl-Lysine [extracellular] ⇌ H+ [cytosol] + Aspartyl-Prolyl-Lysine [cytosol]
   Genes: SLC15A1 or SLC15A2 [LOC516421]

2997. Transport of AspValAsn, Extracellular (MAR10785)
   H+ [extracellular] + Aspartyl-Valyl-Asparagine [extracellular] ⇌ H+ [cytosol] + Aspartyl-Valyl-Asparagine [cytosol]
   Genes: SLC15A1 or SLC15A2 [LOC516421]

2998. Transport of CysAsnMet, Extracellular (MAR10786)
   H+ [extracellular] + Cystyl-Asparaginyl-Methionine [extracellular] ⇌ H+ [cytosol] + Cystyl-Asparaginyl-Methionine [cytosol]
   Genes: SLC15A1 or SLC15A2 [LOC516421]

2999. Transport of CysAspPhe, Extracellular (MAR10787)
   H+ [extracellular] + Cystyl-Aspartyl-Phenylalanine [extracellular] ⇌ H+ [cytosol] + Cystyl-Aspartyl-Phenylalanine [cytosol]
   Genes: SLC15A1 or SLC15A2 [LOC516421]

3000. Transport of CysCys, Extracellular (MAR10788)
   H+ [extracellular] + Cystyl-Cysteine [extracellular] ⇌ H+ [cytosol] + Cystyl-Cysteine [cytosol]
   Genes: SLC15A1 or SLC15A2 [LOC516421]

3001. Transport of CysGlnMet, Extracellular (MAR10789)
   H+ [extracellular] + Cystyl-Glutaminyl-Methionine [extracellular] ⇌ H+ [cytosol] + Cystyl-Glutaminyl-Methionine [cytosol]
   Genes: SLC15A1 or SLC15A2 [LOC516421]

3002. Transport of CysGluHis, Extracellular (MAR10790)
   H+ [extracellular] + Cystyl-Glutamyl-Histidine [extracellular] ⇌ H+ [cytosol] + Cystyl-Glutamyl-Histidine [cytosol]
   Genes: SLC15A1 or SLC15A2 [LOC516421]

3003. Transport of CysGluTrp, Extracellular (MAR10791)
   H+ [extracellular] + Cystyl-Glutamyl-Tryptophan [extracellular] ⇌ H+ [cytosol] + Cystyl-Glutamyl-Tryptophan [cytosol]
   Genes: SLC15A1 or SLC15A2 [LOC516421]

3004. Transport of CysLeuThr, Extracellular (MAR10792)
   H+ [extracellular] + Cystyl-Leucyl-Threonine [extracellular] ⇌ H+ [cytosol] + Cystyl-Leucyl-Threonine [cytosol]
   Genes: SLC15A1 or SLC15A2 [LOC516421]

3005. Transport of CysSerMet, Extracellular (MAR10793)
   H+ [extracellular] + Cystyl-Seryl-Methionine [extracellular] ⇌ H+ [cytosol] + Cystyl-Seryl-Methionine [cytosol]
   Genes: SLC15A1 or SLC15A2 [LOC516421]

3006. Transport of CystyrAsn, Extracellular (MAR10794)
   H+ [extracellular] + Cystyl-Tyrosyl-Asparagine [extracellular] ⇌ H+ [cytosol] + Cystyl-Tyrosyl-Asparagine [cytosol]
   Genes: SLC15A1 or SLC15A2 [LOC516421]

3007. Transport of GlnAsnGln, Extracellular (MAR10795)
   H+ [extracellular] + Glutaminyl-Asparaginyl-Glutamine [extracellular] ⇌ H+ [cytosol] + Glutaminyl-Asparaginyl-Glutamine [cytosol]
   Genes: SLC15A1 or SLC15A2 [LOC516421]

3008. Transport of GlnHisHis, Extracellular (MAR10796)
   H+ [extracellular] + Glutaminyl-Histidyl-Histidine [extracellular] ⇌ H+ [cytosol] + Glutaminyl-Histidyl-Histidine [cytosol]
   Genes: SLC15A1 or SLC15A2 [LOC516421]

3009. Transport of GlnHisLys, Extracellular (MAR10797)
   H+ [extracellular] + Glutaminyl-Histidyl-Lysine [extracellular] ⇌ H+ [cytosol] + Glutaminyl-Histidyl-Lysine [cytosol]
   Genes: SLC15A1 or SLC15A2 [LOC516421]

3010. Transport of GlnLysLys, Extracellular (MAR10798)
   H+ [extracellular] + Glutaminyl-Lysyl-Lysine [extracellular] ⇌ H+ [cytosol] + Glutaminyl-Lysyl-Lysine [cytosol]
   Genes: SLC15A1 or SLC15A2 [LOC516421]

3011. Transport of GlnLysTrp, Extracellular (MAR10799)
   H+ [extracellular] + Glutaminyl-Lysyl-Tryptophan [extracellular] ⇌ H+ [cytosol] + Glutaminyl-Lysyl-Tryptophan [cytosol]
   Genes: SLC15A1 or SLC15A2 [LOC516421]

3012. Transport of GlnProGlu, Extracellular (MAR10800)
   H+ [extracellular] + Glutaminyl-Prolyl-Glutamate [extracellular] ⇌ H+ [cytosol] + Glutaminyl-Prolyl-Glutamate [cytosol]
   Genes: SLC15A1 or SLC15A2 [LOC516421]

3013. Transport of GlnTrpGlu, Extracellular (MAR10801)
   H+ [extracellular] + Glutaminyl-Tryptophanyl-Glutamate [extracellular] ⇌ H+ [cytosol] + Glutaminyl-Tryptophanyl-Glutamate [cytosol]
   Genes: SLC15A1 or SLC15A2 [LOC516421]

3014. Transport of GlntyrLeu, Extracellular (MAR10802)
   H+ [extracellular] + Glutaminyl-Tyrosyl-Leucine [extracellular] ⇌ H+ [cytosol] + Glutaminyl-Tyrosyl-Leucine [cytosol]
   Genes: SLC15A1 or SLC15A2 [LOC516421]

3015. Transport of GluArgLeu, Extracellular (MAR10803)
   H+ [extracellular] + Glutaminyl-Arginyl-Leucine [extracellular] ⇌ H+ [cytosol] + Glutaminyl-Arginyl-Leucine [cytosol]
   Genes: SLC15A1 or SLC15A2 [LOC516421]

3016. Transport of GluAsnLeu, Extracellular (MAR10804)
   H+ [extracellular] + Glutaminyl-Asparaginyl-Leucine [extracellular] ⇌ H+ [cytosol] + Glutaminyl-Asparaginyl-Leucine [cytosol]
   Genes: SLC15A1 or SLC15A2 [LOC516421]

3017. Transport of GluGlu, Extracellular (MAR10805)
   H+ [extracellular] + Glutamyl-Glutamate [extracellular] ⇌ H+ [cytosol] + Glutamyl-Glutamate [cytosol]
   Genes: SLC15A1 or SLC15A2 [LOC516421]

3018. Transport of GluIleLys, Extracellular (MAR10806)
   H+ [extracellular] + Glutamyl-Isoleucyl-Lysine [extracellular] ⇌ H+ [cytosol] + Glutamyl-Isoleucyl-Lysine [cytosol]
   Genes: SLC15A1 or SLC15A2 [LOC516421]

3019. Transport of GluLeu, Extracellular (MAR10807)
   H+ [extracellular] + Glutamyl-Leucine [extracellular] ⇌ H+ [cytosol] + Glutamyl-Leucine [cytosol]
   Genes: SLC15A1 or SLC15A2 [LOC516421]

3020. Transport of GluMet, Extracellular (MAR10808)
   H+ [extracellular] + Glutamyl-Methionine [extracellular] ⇌ H+ [cytosol] + Glutamyl-Methionine [cytosol]
   Genes: SLC15A1 or SLC15A2 [LOC516421]

3021. Transport of GluMetHis, Extracellular (MAR10809)
   H+ [extracellular] + Glutamyl-Methioninyl-Histidine [extracellular] ⇌ H+ [cytosol] + Glutamyl-Methioninyl-Histidine [cytosol]
   Genes: SLC15A1 or SLC15A2 [LOC516421]

3022. Transport of GluThr, Extracellular (MAR10810)
   H+ [extracellular] + Glutamyl-Threonine [extracellular] ⇌ H+ [cytosol] + Glutamyl-Threonine [cytosol]
   Genes: SLC15A1 or SLC15A2 [LOC516421]

3023. Transport of GluThrLys, Extracellular (MAR10811)
   H+ [extracellular] + Glutamyl-Threonyl-Lysine [extracellular] ⇌ H+ [cytosol] + Glutamyl-Threonyl-Lysine [cytosol]
   Genes: SLC15A1 or SLC15A2 [LOC516421]

3024. Transport of GluTrpAla, Extracellular (MAR10812)
   H+ [extracellular] + Glutamyl-Tryptophanyl-Alanine [extracellular] ⇌ H+ [cytosol] + Glutamyl-Tryptophanyl-Alanine [cytosol]
   Genes: SLC15A1 or SLC15A2 [LOC516421]

3025. Transport of GlyHisAsn, Extracellular (MAR10813)
   H+ [extracellular] + Glycyl-Histidyl-Asparagine [extracellular] ⇌ H+ [cytosol] + Glycyl-Histidyl-Asparagine [cytosol]
   Genes: SLC15A1 or SLC15A2 [LOC516421]

3026. Transport of GlyHisLys, Extracellular (MAR10814)
   H+ [extracellular] + Glycyl-Histidyl-Lysine [extracellular] ⇌ H+ [cytosol] + Glycyl-Histidyl-Lysine [cytosol]
   Genes: SLC15A1 or SLC15A2 [LOC516421]

3027. Transport of GlyLysCys, Extracellular (MAR10815)
   H+ [extracellular] + Glycyl-Lysyl-Cysteine [extracellular] ⇌ H+ [cytosol] + Glycyl-Lysyl-Cysteine [cytosol]
   Genes: SLC15A1 or SLC15A2 [LOC516421]

3028. Transport of GlyLysPhe, Extracellular (MAR10816)
   H+ [extracellular] + Glycyl-Lysyl-Phenylalanine [extracellular] ⇌ H+ [cytosol] + Glycyl-Lysyl-Phenylalanine [cytosol]
   Genes: SLC15A1 or SLC15A2 [LOC516421]

3029. Transport of GlytyrLys, Extracellular (MAR10817)
   H+ [extracellular] + Glycyl-Tyrosyl-Lysine [extracellular] ⇌ H+ [cytosol] + Glycyl-Tyrosyl-Lysine [cytosol]
   Genes: SLC15A1 or SLC15A2 [LOC516421]

3030. Transport of GlyValHis, Extracellular (MAR10818)
   H+ [extracellular] + Glycyl-Valyl-Histidine [extracellular] ⇌ H+ [cytosol] + Glycyl-Valyl-Histidine [cytosol]
   Genes: SLC15A1 or SLC15A2 [LOC516421]

3031. Transport of HisArgCys, Extracellular (MAR10819)
   H+ [extracellular] + Histidyl-Arginyl-Cysteine [extracellular] ⇌ H+ [cytosol] + Histidyl-Arginyl-Cysteine [cytosol]
   Genes: SLC15A1 or SLC15A2 [LOC516421]

3032. Transport of HisArgSer, Extracellular (MAR10820)
   H+ [extracellular] + Histidyl-Arginyl-Serine [extracellular] ⇌ H+ [cytosol] + Histidyl-Arginyl-Serine [cytosol]
   Genes: SLC15A1 or SLC15A2 [LOC516421]

3033. Transport of HisAsp, Extracellular (MAR10821)
   H+ [extracellular] + Histidyl-Aspartate [extracellular] ⇌ H+ [cytosol] + Histidyl-Aspartate [cytosol]
   Genes: SLC15A1 or SLC15A2 [LOC516421]

3034. Transport of HisCysCys, Extracellular (MAR10822)
   H+ [extracellular] + Histidyl-Cystyl-Cysteine [extracellular] ⇌ H+ [cytosol] + Histidyl-Cystyl-Cysteine [cytosol]
   Genes: SLC15A1 or SLC15A2 [LOC516421]

3035. Transport of HisGlnAla, Extracellular (MAR10823)
   H+ [extracellular] + Histidyl-Glutaminyl-Alanine [extracellular] ⇌ H+ [cytosol] + Histidyl-Glutaminyl-Alanine [cytosol]
   Genes: SLC15A1 or SLC15A2 [LOC516421]

3036. Transport of HisGlu, Extracellular (MAR10824)
   H+ [extracellular] + Histidyl-Glutamate [extracellular] ⇌ H+ [cytosol] + Histidyl-Glutamate [cytosol]
   Genes: SLC15A1 or SLC15A2 [LOC516421]

3037. Transport of HisGluGln, Extracellular (MAR10825)
   H+ [extracellular] + Histidyl-Glutamyl-Glutamine [extracellular] ⇌ H+ [cytosol] + Histidyl-Glutamyl-Glutamine [cytosol]
   Genes: SLC15A1 or SLC15A2 [LOC516421]

3038. Transport of HisGlyLys, Extracellular (MAR10826)
   H+ [extracellular] + Histidyl-Lysyl-Lysine [extracellular] ⇌ H+ [cytosol] + Histidyl-Lysyl-Lysine [cytosol]
   Genes: SLC15A1 or SLC15A2 [LOC516421]

3039. Transport of HisHisLys, Extracellular (MAR10827)
   H+ [extracellular] + Histidyl-Histidyl-Lysine [extracellular] ⇌ H+ [cytosol] + Histidyl-Histidyl-Lysine [cytosol]
   Genes: SLC15A1 or SLC15A2 [LOC516421]

3040. Transport of HisLysAla, Extracellular (MAR10828)
   H+ [extracellular] + Histidyl-Lysyl-Alanine [extracellular] ⇌ H+ [cytosol] + Histidyl-Lysyl-Alanine [cytosol]
   Genes: SLC15A1 or SLC15A2 [LOC516421]

3041. Transport of HisLysGlu, Extracellular (MAR10829)
   H+ [extracellular] + Histidyl-Lysyl-Glutamate [extracellular] ⇌ H+ [cytosol] + Histidyl-Lysyl-Glutamate [cytosol]
   Genes: SLC15A1 or SLC15A2 [LOC516421]

3042. Transport of HisLysIle, Extracellular (MAR10830)
   H+ [extracellular] + Histidyl-Lysyl-Isoleucine [extracellular] ⇌ H+ [cytosol] + Histidyl-Lysyl-Isoleucine [cytosol]
   Genes: SLC15A1 or SLC15A2 [LOC516421]

3043. Transport of HisLysThr, Extracellular (MAR10831)
   H+ [extracellular] + Histidyl-Lysyl-Threonine [extracellular] ⇌ H+ [cytosol] + Histidyl-Lysyl-Threonine [cytosol]
   Genes: SLC15A1 or SLC15A2 [LOC516421]

3044. Transport of HisLysVal, Extracellular (MAR10832)
   H+ [extracellular] + Histidyl-Lysyl-Valine [extracellular] ⇌ H+ [cytosol] + Histidyl-Lysyl-Valine [cytosol]
   Genes: SLC15A1 or SLC15A2 [LOC516421]

3045. Transport of HisMet, Extracellular (MAR10833)
   H+ [extracellular] + Histidyl-Methionine [extracellular] ⇌ H+ [cytosol] + Histidyl-Methionine [cytosol]
   Genes: SLC15A1 or SLC15A2 [LOC516421]

3046. Transport of HisMetGln, Extracellular (MAR10834)
   H+ [extracellular] + Histidyl-Methionyl-Glutamine [extracellular] ⇌ H+ [cytosol] + Histidyl-Methionyl-Glutamine [cytosol]
   Genes: SLC15A1 or SLC15A2 [LOC516421]

3047. Transport of HisPheArg, Extracellular (MAR10835)
   H+ [extracellular] + Histidyl-Phenylalanyl-Arginine [extracellular] ⇌ H+ [cytosol] + Histidyl-Phenylalanyl-Arginine [cytosol]
   Genes: SLC15A1 or SLC15A2 [LOC516421]

3048. Transport of HisProLys, Extracellular (MAR10836)
   H+ [extracellular] + Histidyl-Prolyl-Lysine [extracellular] ⇌ H+ [cytosol] + Histidyl-Prolyl-Lysine [cytosol]
   Genes: SLC15A1 or SLC15A2 [LOC516421]

3049. Transport of HisTrpHis, Extracellular (MAR10837)
   H+ [extracellular] + Histidyl-Tryptophanyl-Histidine [extracellular] ⇌ H+ [cytosol] + Histidyl-Tryptophanyl-Histidine [cytosol]
   Genes: SLC15A1 or SLC15A2 [LOC516421]

3050. Transport of IleArgIle, Extracellular (MAR10838)
   H+ [extracellular] + Isoleucyl-Arginyl-Isoleucine [extracellular] ⇌ H+ [cytosol] + Isoleucyl-Arginyl-Isoleucine [cytosol]
   Genes: SLC15A1 or SLC15A2 [LOC516421]

3051. Transport of IleAsnHis, Extracellular (MAR10839)
   H+ [extracellular] + Isoleucyl-Asparaginyl-Histidine [extracellular] ⇌ H+ [cytosol] + Isoleucyl-Asparaginyl-Histidine [cytosol]
   Genes: SLC15A1 or SLC15A2 [LOC516421]

3052. Transport of IleAsp, Extracellular (MAR10840)
   H+ [extracellular] + Isolecyl-Aspartate [extracellular] ⇌ H+ [cytosol] + Isolecyl-Aspartate [cytosol]
   Genes: SLC15A1 or SLC15A2 [LOC516421]

3053. Transport of IleGlnGlu, Extracellular (MAR10841)
   H+ [extracellular] + Isolecyl-Glutaminyl-Glutamate [extracellular] ⇌ H+ [cytosol] + Isolecyl-Glutaminyl-Glutamate [cytosol]
   Genes: SLC15A1 or SLC15A2 [LOC516421]

3054. Transport of IleGlyArg, Extracellular (MAR10842)
   H+ [extracellular] + Isolecyl-Glycyl-Arginine [extracellular] ⇌ H+ [cytosol] + Isolecyl-Glycyl-Arginine [cytosol]
   Genes: SLC15A1 or SLC15A2 [LOC516421]

3055. Transport of IleProLys, Extracellular (MAR10843)
   H+ [extracellular] + Isolecyl-Prolyl-Lysine [extracellular] ⇌ H+ [cytosol] + Isolecyl-Prolyl-Lysine [cytosol]
   Genes: SLC15A1 or SLC15A2 [LOC516421]

3056. Transport of IleSerArg, Extracellular (MAR10844)
   H+ [extracellular] + Isolecyl-Seryl-Arginine [extracellular] ⇌ H+ [cytosol] + Isolecyl-Seryl-Arginine [cytosol]
   Genes: SLC15A1 or SLC15A2 [LOC516421]

3057. Transport of IleTrptyr, Extracellular (MAR10845)
   H+ [extracellular] + Isolecyl-Tryptophanyl-Tyrosine [extracellular] ⇌ H+ [cytosol] + Isolecyl-Tryptophanyl-Tyrosine [cytosol]
   Genes: SLC15A1 or SLC15A2 [LOC516421]

3058. Transport of LeuAlaArg, Extracellular (MAR10846)
   H+ [extracellular] + Leucyl-Alanyl-Arginine [extracellular] ⇌ H+ [cytosol] + Leucyl-Alanyl-Arginine [cytosol]
   Genes: SLC15A1 or SLC15A2 [LOC516421]

3059. Transport of LeuAsnAsp, Extracellular (MAR10847)
   H+ [extracellular] + Leucyl-Asparaginyl-Aspartate [extracellular] ⇌ H+ [cytosol] + Leucyl-Asparaginyl-Aspartate [cytosol]
   Genes: SLC15A1 or SLC15A2 [LOC516421]

3060. Transport of LeuAspLys, Extracellular (MAR10848)
   H+ [extracellular] + Leucyl-Aspartyl-Lysine [extracellular] ⇌ H+ [cytosol] + Leucyl-Aspartyl-Lysine [cytosol]
   Genes: SLC15A1 or SLC15A2 [LOC516421]

3061. Transport of LeuLeuTrp, Extracellular (MAR10849)
   H+ [extracellular] + Leucyl-Leucyl-Tryptophan [extracellular] ⇌ H+ [cytosol] + Leucyl-Leucyl-Tryptophan [cytosol]
   Genes: SLC15A1 or SLC15A2 [LOC516421]

3062. Transport of LeuPro, Extracellular (MAR10850)
   H+ [extracellular] + Leucyl-Proline [extracellular] ⇌ H+ [cytosol] + Leucyl-Proline [cytosol]
   Genes: SLC15A1 or SLC15A2 [LOC516421]

3063. Transport of LeuProArg, Extracellular (MAR10851)
   H+ [extracellular] + Leucyl-Prolyl-Arginine [extracellular] ⇌ H+ [cytosol] + Leucyl-Prolyl-Arginine [cytosol]
   Genes: SLC15A1 or SLC15A2 [LOC516421]

3064. Transport of LeuSerTrp, Extracellular (MAR10852)
   H+ [extracellular] + Leucyl-Seryl-Tryptophan [extracellular] ⇌ H+ [cytosol] + Leucyl-Seryl-Tryptophan [cytosol]
   Genes: SLC15A1 or SLC15A2 [LOC516421]

3065. Transport of LeuTrp, Extracellular (MAR10853)
   H+ [extracellular] + Leucyl-Tryptophan [extracellular] ⇌ H+ [cytosol] + Leucyl-Tryptophan [cytosol]
   Genes: SLC15A1 or SLC15A2 [LOC516421]

3066. Transport of LeuTrpArg, Extracellular (MAR10854)
   H+ [extracellular] + Leucyl-Tryptophanyl-Arginine [extracellular] ⇌ H+ [cytosol] + Leucyl-Tryptophanyl-Arginine [cytosol]
   Genes: SLC15A1 or SLC15A2 [LOC516421]

3067. Transport of Leutyrtyr, Extracellular (MAR10855)
   H+ [extracellular] + Leucyl-Tyrosyl-Tyrosine [extracellular] ⇌ H+ [cytosol] + Leucyl-Tyrosyl-Tyrosine [cytosol]
   Genes: SLC15A1 or SLC15A2 [LOC516421]

3068. Transport of LeuVal, Extracellular (MAR10856)
   H+ [extracellular] + Leucyl-Valine [extracellular] ⇌ H+ [cytosol] + Leucyl-Valine [cytosol]
   Genes: SLC15A1 or SLC15A2 [LOC516421]

3069. Transport of LysArgLeu, Extracellular (MAR10857)
   H+ [extracellular] + Lysyl-Arginyl-Leucine [extracellular] ⇌ H+ [cytosol] + Lysyl-Arginyl-Leucine [cytosol]
   Genes: SLC15A1 or SLC15A2 [LOC516421]

3070. Transport of LysCysHis, Extracellular (MAR10858)
   H+ [extracellular] + Lysyl-Cysteinyl-Histidine [extracellular] ⇌ H+ [cytosol] + Lysyl-Cysteinyl-Histidine [cytosol]
   Genes: SLC15A1 or SLC15A2 [LOC516421]

3071. Transport of LysGlnPhe, Extracellular (MAR10859)
   H+ [extracellular] + Lysyl-Glutaminyl-Phenylalanine [extracellular] ⇌ H+ [cytosol] + Lysyl-Glutaminyl-Phenylalanine [cytosol]
   Genes: SLC15A1 or SLC15A2 [LOC516421]

3072. Transport of LysGluGlu, Extracellular (MAR10860)
   H+ [extracellular] + Lysyl-Glutamyl-Glutamate [extracellular] ⇌ H+ [cytosol] + Lysyl-Glutamyl-Glutamate [cytosol]
   Genes: SLC15A1 or SLC15A2 [LOC516421]

3073. Transport of LysLysLys, Extracellular (MAR10861)
   H+ [extracellular] + Lysyl-Lysyl-Lysine [extracellular] ⇌ H+ [cytosol] + Lysyl-Lysyl-Lysine [cytosol]
   Genes: SLC15A1 or SLC15A2 [LOC516421]

3074. Transport of LysPheIle, Extracellular (MAR10862)
   H+ [extracellular] + Lysyl-Phenylalanyl-Isoleucine [extracellular] ⇌ H+ [cytosol] + Lysyl-Phenylalanyl-Isoleucine [cytosol]
   Genes: SLC15A1 or SLC15A2 [LOC516421]

3075. Transport of LysTrpArg, Extracellular (MAR10863)
   H+ [extracellular] + Lysyl-Tryptophanyl-Arginine [extracellular] ⇌ H+ [cytosol] + Lysyl-Tryptophanyl-Arginine [cytosol]
   Genes: SLC15A1 or SLC15A2 [LOC516421]

3076. Transport of LystyrIle, Extracellular (MAR10864)
   H+ [extracellular] + Lysyl-Tyrosyl-Isoleucine [extracellular] ⇌ H+ [cytosol] + Lysyl-Tyrosyl-Isoleucine [cytosol]
   Genes: SLC15A1 or SLC15A2 [LOC516421]

3077. Transport of LysValPhe, Extracellular (MAR10865)
   H+ [extracellular] + Lysyl-Valyl-Phenylalanine [extracellular] ⇌ H+ [cytosol] + Lysyl-Valyl-Phenylalanine [cytosol]
   Genes: SLC15A1 or SLC15A2 [LOC516421]

3078. Transport of LysValTrp, Extracellular (MAR10866)
   H+ [extracellular] + Lysyl-Valyl-Tryptophan [extracellular] ⇌ H+ [cytosol] + Lysyl-Valyl-Tryptophan [cytosol]
   Genes: SLC15A1 or SLC15A2 [LOC516421]

3079. Transport of MetArgLeu, Extracellular (MAR10867)
   H+ [extracellular] + Methionyl-Arginyl-Leucine [extracellular] ⇌ H+ [cytosol] + Methionyl-Arginyl-Leucine [cytosol]
   Genes: SLC15A1 or SLC15A2 [LOC516421]

3080. Transport of MetAsntyr, Extracellular (MAR10868)
   H+ [extracellular] + Methionyl-Asparaginyl-Tyrosine [extracellular] ⇌ H+ [cytosol] + Methionyl-Asparaginyl-Tyrosine [cytosol]
   Genes: SLC15A1 or SLC15A2 [LOC516421]

3081. Transport of MetGlntyr, Extracellular (MAR10869)
   H+ [extracellular] + Methionyl-Glutaminyl-Tyrosine [extracellular] ⇌ H+ [cytosol] + Methionyl-Glutaminyl-Tyrosine [cytosol]
   Genes: SLC15A1 or SLC15A2 [LOC516421]

3082. Transport of MetGlyArg, Extracellular (MAR10870)
   H+ [extracellular] + Methionyl-Glycyl-Arginine [extracellular] ⇌ H+ [cytosol] + Methionyl-Glycyl-Arginine [cytosol]
   Genes: SLC15A1 or SLC15A2 [LOC516421]

3083. Transport of MetHisLys, Extracellular (MAR10871)
   H+ [extracellular] + Methionyl-Histidyl-Lysine [extracellular] ⇌ H+ [cytosol] + Methionyl-Histidyl-Lysine [cytosol]
   Genes: SLC15A1 or SLC15A2 [LOC516421]

3084. Transport of MetMetIle, Extracellular (MAR10872)
   H+ [extracellular] + Methionyl-Methionyl-Isoleucine [extracellular] ⇌ H+ [cytosol] + Methionyl-Methionyl-Isoleucine [cytosol]
   Genes: SLC15A1 or SLC15A2 [LOC516421]

3085. Transport of MetPheArg, Extracellular (MAR10873)
   H+ [extracellular] + Methionyl-Phenylalanyl-Arginine [extracellular] ⇌ H+ [cytosol] + Methionyl-Phenylalanyl-Arginine [cytosol]
   Genes: SLC15A1 or SLC15A2 [LOC516421]

3086. Transport of MetTrpPhe, Extracellular (MAR10874)
   H+ [extracellular] + Methionyl-Tryptophanyl-Phenylalanine [extracellular] ⇌ H+ [cytosol] + Methionyl-Tryptophanyl-Phenylalanine [cytosol]
   Genes: SLC15A1 or SLC15A2 [LOC516421]

3087. Transport of PheAsnMet, Extracellular (MAR10875)
   H+ [extracellular] + Phenylalanyl-Asparaginyl-Methionine [extracellular] ⇌ H+ [cytosol] + Phenylalanyl-Asparaginyl-Methionine [cytosol]
   Genes: SLC15A1 or SLC15A2 [LOC516421]

3088. Transport of PheAsp, Extracellular (MAR10876)
   H+ [extracellular] + Phenylalanyl-Aspartate [extracellular] ⇌ H+ [cytosol] + Phenylalanyl-Aspartate [cytosol]
   Genes: SLC15A1 or SLC15A2 [LOC516421]

3089. Transport of PheGlnPhe, Extracellular (MAR10877)
   H+ [extracellular] + Phenylalanyl-Glutaminyl-Phenylalanine [extracellular] ⇌ H+ [cytosol] + Phenylalanyl-Glutaminyl-Phenylalanine [cytosol]
   Genes: SLC15A1 or SLC15A2 [LOC516421]

3090. Transport of PheLeu, Extracellular (MAR10878)
   H+ [extracellular] + Phenylalanyl-Leucine [extracellular] ⇌ H+ [cytosol] + Phenylalanyl-Leucine [cytosol]
   Genes: SLC15A1 or SLC15A2 [LOC516421]

3091. Transport of PheLeuAsp, Extracellular (MAR10879)
   H+ [extracellular] + Phenylalanyl-Leucyl-Aspartate [extracellular] ⇌ H+ [cytosol] + Phenylalanyl-Leucyl-Aspartate [cytosol]
   Genes: SLC15A1 or SLC15A2 [LOC516421]

3092. Transport of PheLeuHis, Extracellular (MAR10880)
   H+ [extracellular] + Phenylalanyl-Leucyl-Histidine [extracellular] ⇌ H+ [cytosol] + Phenylalanyl-Leucyl-Histidine [cytosol]
   Genes: SLC15A1 or SLC15A2 [LOC516421]

3093. Transport of PheLysAla, Extracellular (MAR10881)
   H+ [extracellular] + Phenylalanyl-Lysyl-Alanine [extracellular] ⇌ H+ [cytosol] + Phenylalanyl-Lysyl-Alanine [cytosol]
   Genes: SLC15A1 or SLC15A2 [LOC516421]

3094. Transport of PheLysPro, Extracellular (MAR10882)
   H+ [extracellular] + Phenylalanyl-Lysyl-Proline [extracellular] ⇌ H+ [cytosol] + Phenylalanyl-Lysyl-Proline [cytosol]
   Genes: SLC15A1 or SLC15A2 [LOC516421]

3095. Transport of PhePhe, Extracellular (MAR10883)
   H+ [extracellular] + Phenylalanyl-Phenylalanine [extracellular] ⇌ H+ [cytosol] + Phenylalanyl-Phenylalanine [cytosol]
   Genes: SLC15A1 or SLC15A2 [LOC516421]

3096. Transport of PhePheAsn, Extracellular (MAR10884)
   H+ [extracellular] + Phenylalanyl-Phenylalaninyl-Asparagine [extracellular] ⇌ H+ [cytosol] + Phenylalanyl-Phenylalaninyl-Asparagine [cytosol]
   Genes: SLC15A1 or SLC15A2 [LOC516421]

3097. Transport of PhePheThr, Extracellular (MAR10885)
   H+ [extracellular] + Phenylalanyl-Phenylalaninyl-Threonine [extracellular] ⇌ H+ [cytosol] + Phenylalanyl-Phenylalaninyl-Threonine [cytosol]
   Genes: SLC15A1 or SLC15A2 [LOC516421]

3098. Transport of PheProArg, Extracellular (MAR10886)
   H+ [extracellular] + Phenylalanyl-Prolyl-Arginine [extracellular] ⇌ H+ [cytosol] + Phenylalanyl-Prolyl-Arginine [cytosol]
   Genes: SLC15A1 or SLC15A2 [LOC516421]

3099. Transport of PheSerTrp, Extracellular (MAR10887)
   H+ [extracellular] + Phenylalanyl-Seryl-Tryptophan [extracellular] ⇌ H+ [cytosol] + Phenylalanyl-Seryl-Tryptophan [cytosol]
   Genes: SLC15A1 or SLC15A2 [LOC516421]

3100. Transport of PheThrLys, Extracellular (MAR10888)
   H+ [extracellular] + Phenylalanyl-Threonyl-Lysine [extracellular] ⇌ H+ [cytosol] + Phenylalanyl-Threonyl-Lysine [cytosol]
   Genes: SLC15A1 or SLC15A2 [LOC516421]

3101. Transport of PheTrpLeu, Extracellular (MAR10889)
   H+ [extracellular] + Phenylalanyl-Tryptophanyl-Leucine [extracellular] ⇌ H+ [cytosol] + Phenylalanyl-Tryptophanyl-Leucine [cytosol]
   Genes: SLC15A1 or SLC15A2 [LOC516421]

3102. Transport of Phetyr, Extracellular (MAR10890)
   H+ [extracellular] + Phenylalanyl-Tyrosine [extracellular] ⇌ H+ [cytosol] + Phenylalanyl-Tyrosine [cytosol]
   Genes: SLC15A1 or SLC15A2 [LOC516421]